Glyoxylate and dicarboxylate metabolism in Scardovia inopinata F0304
Subsystem of AGORA 1.03 Scardovia inopinata F0304, a genome-scale metabolic model of Scardovia inopinata F0304. It holds 3 reactions and 3 genes.

- CO2 + glycolaldehyde → H+ + 3-hydroxypyruvate in the cytosol. Glycoaldehyde:CO2 ligase, encoded by g.2728.peg.1221.
- ATP + D-glycerate → D-Glycerate 2-phosphate + ADP + H+ in the cytosol. Glycerate Kinase (EC 2.7.1.165, 2.7.1.31), encoded by g.2728.peg.521.
- 2-phosphonatoglycolate(3-) + H2O → glycolate + phosphate in the cytosol. Phosphoglycolate Phosphatase (EC 3.1.3.18), encoded by g.2728.peg.1369.